N-glycan metabolism in Homo sapiens (part 2 of 2)
Subsystem of ecModel (SysBioChalmers/EnzymeConstrained_humanModels), a genome-scale metabolic model of Homo sapiens. It holds 195 reactions and 64 genes.

99. (arm) (arm_HMR_7314)
   (alpha-D-mannosyl)7-beta-D-mannosyl-diacetylchitobiosyl-L-asparagine, isoform C (protein) + H2O -> pmet_HMR_7314  (Golgi apparatus)
   Genes: MAN1A1 or MAN1B1 or MAN1A2

100. (No1) (HMR_7314No1)
   7.5075e-05 prot_P33908 [extracellular] + pmet_HMR_7314 [Golgi apparatus] -> (alpha-D-mannosyl)6-beta-D-mannosyl-diacetylchitobiosyl-L-asparagine (protein) (C) [Golgi apparatus] + mannose [Golgi apparatus]
   Genes: MAN1A1

101. (No2) (HMR_7314No2)
   7.5075e-05 prot_Q9UKM7 [extracellular] + pmet_HMR_7314 [Golgi apparatus] -> (alpha-D-mannosyl)6-beta-D-mannosyl-diacetylchitobiosyl-L-asparagine (protein) (C) [Golgi apparatus] + mannose [Golgi apparatus]
   Genes: MAN1B1

102. (No3) (HMR_7314No3)
   7.5075e-05 prot_O60476 [extracellular] + pmet_HMR_7314 [Golgi apparatus] -> (alpha-D-mannosyl)6-beta-D-mannosyl-diacetylchitobiosyl-L-asparagine (protein) (C) [Golgi apparatus] + mannose [Golgi apparatus]
   Genes: MAN1A2

103. (No2) (HMR_7309No2)
   7.5075e-05 prot_Q9UKM7 [extracellular] + pmet_HMR_7309 [Golgi apparatus] -> (alpha-D-mannosyl)7-beta-D-mannosyl-diacetylchitobiosyl-L-asparagine, isoform C (protein) [Golgi apparatus] + mannose [Golgi apparatus]
   Genes: MAN1B1

104. (No3) (HMR_7309No3)
   7.5075e-05 prot_O60476 [extracellular] + pmet_HMR_7309 [Golgi apparatus] -> (alpha-D-mannosyl)7-beta-D-mannosyl-diacetylchitobiosyl-L-asparagine, isoform C (protein) [Golgi apparatus] + mannose [Golgi apparatus]
   Genes: MAN1A2

105. (arm) (arm_HMR_7311)
   (alpha-D-mannosyl)7-beta-D-mannosyl-diacetylchitobiosyl-L-asparagine, isoform B (protein) + H2O -> pmet_HMR_7311  (Golgi apparatus)
   Genes: MAN1A1 or MAN1B1 or MAN1A2

106. (No1) (HMR_7311No1)
   7.5075e-05 prot_P33908 [extracellular] + pmet_HMR_7311 [Golgi apparatus] -> (alpha-D-mannosyl)6-beta-D-mannosyl-diacetylchitobiosyl-L-asparagine (protein) (B1) [Golgi apparatus] + mannose [Golgi apparatus]
   Genes: MAN1A1

107. (arm) (arm_HMR_7316)
   (alpha-D-mannosyl)6-beta-D-mannosyl-diacetylchitobiosyl-L-asparagine (protein) (B1) + H2O -> pmet_HMR_7316  (Golgi apparatus)
   Genes: MAN1A1 or MAN1B1 or MAN1A2

108. (No1) (HMR_7316No1)
   7.5075e-05 prot_P33908 [extracellular] + pmet_HMR_7316 [Golgi apparatus] -> (alpha-D-mannosyl)5-beta-D-mannosyl-diacetylchitobiosyl-L-asparagine (protein) (B1) [Golgi apparatus] + mannose [Golgi apparatus]
   Genes: MAN1A1

109. (arm) (arm_HMR_7321)
   (alpha-D-mannosyl)5-beta-D-mannosyl-diacetylchitobiosyl-L-asparagine (protein) (B1) + H2O -> pmet_HMR_7321  (Golgi apparatus)
   Genes: MAN1A1 or MAN1B1 or MAN1A2

110. (No1) (HMR_7321No1)
   7.5075e-05 prot_P33908 [extracellular] + pmet_HMR_7321 [Golgi apparatus] -> (alpha-D-mannosyl)4-beta-D-mannosyl-diacetylchitobiosyl-L-asparagine (protein) [Golgi apparatus] + mannose [Golgi apparatus]
   Genes: MAN1A1

111. (No2) (HMR_7321No2)
   7.5075e-05 prot_Q9UKM7 [extracellular] + pmet_HMR_7321 [Golgi apparatus] -> (alpha-D-mannosyl)4-beta-D-mannosyl-diacetylchitobiosyl-L-asparagine (protein) [Golgi apparatus] + mannose [Golgi apparatus]
   Genes: MAN1B1

112. (No3) (HMR_7321No3)
   7.5075e-05 prot_O60476 [extracellular] + pmet_HMR_7321 [Golgi apparatus] -> (alpha-D-mannosyl)4-beta-D-mannosyl-diacetylchitobiosyl-L-asparagine (protein) [Golgi apparatus] + mannose [Golgi apparatus]
   Genes: MAN1A2

113. (No2) (HMR_7316No2)
   7.5075e-05 prot_Q9UKM7 [extracellular] + pmet_HMR_7316 [Golgi apparatus] -> (alpha-D-mannosyl)5-beta-D-mannosyl-diacetylchitobiosyl-L-asparagine (protein) (B1) [Golgi apparatus] + mannose [Golgi apparatus]
   Genes: MAN1B1

114. (No3) (HMR_7316No3)
   7.5075e-05 prot_O60476 [extracellular] + pmet_HMR_7316 [Golgi apparatus] -> (alpha-D-mannosyl)5-beta-D-mannosyl-diacetylchitobiosyl-L-asparagine (protein) (B1) [Golgi apparatus] + mannose [Golgi apparatus]
   Genes: MAN1A2

115. (No2) (HMR_7311No2)
   7.5075e-05 prot_Q9UKM7 [extracellular] + pmet_HMR_7311 [Golgi apparatus] -> (alpha-D-mannosyl)6-beta-D-mannosyl-diacetylchitobiosyl-L-asparagine (protein) (B1) [Golgi apparatus] + mannose [Golgi apparatus]
   Genes: MAN1B1

116. (No3) (HMR_7311No3)
   7.5075e-05 prot_O60476 [extracellular] + pmet_HMR_7311 [Golgi apparatus] -> (alpha-D-mannosyl)6-beta-D-mannosyl-diacetylchitobiosyl-L-asparagine (protein) (B1) [Golgi apparatus] + mannose [Golgi apparatus]
   Genes: MAN1A2

117. (arm) (arm_HMR_7312)
   (alpha-D-mannosyl)7-beta-D-mannosyl-diacetylchitobiosyl-L-asparagine, isoform B (protein) + H2O -> pmet_HMR_7312  (Golgi apparatus)
   Genes: MAN1A1 or MAN1B1 or MAN1A2

118. (No1) (HMR_7312No1)
   7.5075e-05 prot_P33908 [extracellular] + pmet_HMR_7312 [Golgi apparatus] -> (alpha-D-mannosyl)6-beta-D-mannosyl-diacetylchitobiosyl-L-asparagine (protein) (B2) [Golgi apparatus] + mannose [Golgi apparatus]
   Genes: MAN1A1

119. (arm) (arm_HMR_7317)
   (alpha-D-mannosyl)6-beta-D-mannosyl-diacetylchitobiosyl-L-asparagine (protein) (B2) + H2O -> pmet_HMR_7317  (Golgi apparatus)
   Genes: MAN1A1 or MAN1B1 or MAN1A2

120. (No1) (HMR_7317No1)
   7.5075e-05 prot_P33908 [extracellular] + pmet_HMR_7317 [Golgi apparatus] -> (alpha-D-mannosyl)5-beta-D-mannosyl-diacetylchitobiosyl-L-asparagine (protein) (B1) [Golgi apparatus] + mannose [Golgi apparatus]
   Genes: MAN1A1

121. (No2) (HMR_7317No2)
   7.5075e-05 prot_Q9UKM7 [extracellular] + pmet_HMR_7317 [Golgi apparatus] -> (alpha-D-mannosyl)5-beta-D-mannosyl-diacetylchitobiosyl-L-asparagine (protein) (B1) [Golgi apparatus] + mannose [Golgi apparatus]
   Genes: MAN1B1

122. (No3) (HMR_7317No3)
   7.5075e-05 prot_O60476 [extracellular] + pmet_HMR_7317 [Golgi apparatus] -> (alpha-D-mannosyl)5-beta-D-mannosyl-diacetylchitobiosyl-L-asparagine (protein) (B1) [Golgi apparatus] + mannose [Golgi apparatus]
   Genes: MAN1A2

123. (arm) (arm_HMR_7318)
   (alpha-D-mannosyl)6-beta-D-mannosyl-diacetylchitobiosyl-L-asparagine (protein) (B2) + H2O -> pmet_HMR_7318  (Golgi apparatus)
   Genes: MAN1A1 or MAN1B1 or MAN1A2

124. (No1) (HMR_7318No1)
   7.5075e-05 prot_P33908 [extracellular] + pmet_HMR_7318 [Golgi apparatus] -> (alpha-D-mannosyl)5-beta-D-mannosyl-diacetylchitobiosyl-L-asparagine (protein) (B2) [Golgi apparatus] + mannose [Golgi apparatus]
   Genes: MAN1A1

125. (arm) (arm_HMR_7322)
   (alpha-D-mannosyl)5-beta-D-mannosyl-diacetylchitobiosyl-L-asparagine (protein) (B2) + H2O -> pmet_HMR_7322  (Golgi apparatus)
   Genes: MAN1A1 or MAN1B1 or MAN1A2

126. (No1) (HMR_7322No1)
   7.5075e-05 prot_P33908 [extracellular] + pmet_HMR_7322 [Golgi apparatus] -> (alpha-D-mannosyl)4-beta-D-mannosyl-diacetylchitobiosyl-L-asparagine (protein) [Golgi apparatus] + mannose [Golgi apparatus]
   Genes: MAN1A1

127. (No2) (HMR_7322No2)
   7.5075e-05 prot_Q9UKM7 [extracellular] + pmet_HMR_7322 [Golgi apparatus] -> (alpha-D-mannosyl)4-beta-D-mannosyl-diacetylchitobiosyl-L-asparagine (protein) [Golgi apparatus] + mannose [Golgi apparatus]
   Genes: MAN1B1

128. (No3) (HMR_7322No3)
   7.5075e-05 prot_O60476 [extracellular] + pmet_HMR_7322 [Golgi apparatus] -> (alpha-D-mannosyl)4-beta-D-mannosyl-diacetylchitobiosyl-L-asparagine (protein) [Golgi apparatus] + mannose [Golgi apparatus]
   Genes: MAN1A2

129. (No2) (HMR_7318No2)
   7.5075e-05 prot_Q9UKM7 [extracellular] + pmet_HMR_7318 [Golgi apparatus] -> (alpha-D-mannosyl)5-beta-D-mannosyl-diacetylchitobiosyl-L-asparagine (protein) (B2) [Golgi apparatus] + mannose [Golgi apparatus]
   Genes: MAN1B1

130. (No3) (HMR_7318No3)
   7.5075e-05 prot_O60476 [extracellular] + pmet_HMR_7318 [Golgi apparatus] -> (alpha-D-mannosyl)5-beta-D-mannosyl-diacetylchitobiosyl-L-asparagine (protein) (B2) [Golgi apparatus] + mannose [Golgi apparatus]
   Genes: MAN1A2

131. (No2) (HMR_7312No2)
   7.5075e-05 prot_Q9UKM7 [extracellular] + pmet_HMR_7312 [Golgi apparatus] -> (alpha-D-mannosyl)6-beta-D-mannosyl-diacetylchitobiosyl-L-asparagine (protein) (B2) [Golgi apparatus] + mannose [Golgi apparatus]
   Genes: MAN1B1

132. (No3) (HMR_7312No3)
   7.5075e-05 prot_O60476 [extracellular] + pmet_HMR_7312 [Golgi apparatus] -> (alpha-D-mannosyl)6-beta-D-mannosyl-diacetylchitobiosyl-L-asparagine (protein) (B2) [Golgi apparatus] + mannose [Golgi apparatus]
   Genes: MAN1A2

133. (arm) (arm_HMR_7580)
   H2O + PA6 -> pmet_HMR_7580  (extracellular)
   Genes: FUCA2 or FUCA1

134. (No1) (HMR_7580No1)
   pmet_HMR_7580 + 1.6244e-05 prot_Q9BTY2 -> 6-deoxy-L-galactose + de-Fuc form of PA6  (extracellular)
   Genes: FUCA2

135. (No2) (HMR_7580No2)
   pmet_HMR_7580 + 1.6244e-05 prot_P04066 -> 6-deoxy-L-galactose + de-Fuc form of PA6  (extracellular)
   Genes: FUCA1

136. (arm) (arm_HMR_7582)
   H2O + PA6 -> pmet_HMR_7582  (lysosome)
   Genes: FUCA2 or FUCA1

137. (No1) (HMR_7582No1)
   1.6244e-05 prot_Q9BTY2 [extracellular] + pmet_HMR_7582 [lysosome] -> 6-deoxy-L-galactose [lysosome] + de-Fuc form of PA6 [lysosome]
   Genes: FUCA2

138. (No1) (HMR_7574No1)
   de-Fuc form of PA6 [lysosome] + H2O [lysosome] + 1.0684e-06 prot_P20933 [extracellular] -> L-asparagine [lysosome] + de-Fuc form of PA6 (wo peptide linkage) [lysosome]
   Genes: AGA

139. (No1) (HMR_7575No1)
   de-Fuc form of PA6 (wo peptide linkage) [lysosome] + H2O [lysosome] + 0.00013175 prot_Q8NFI3 [extracellular] -> de-Fuc, GlcNAc removed PA6 (wo peptide linkage) [lysosome] + N-acetylglucosamine [lysosome]
   Genes: ENGASE

140. (arm) (arm_HMR_7576)
   de-Fuc, GlcNAc removed PA6 (wo peptide linkage) + 2 H2O -> pmet_HMR_7576  (lysosome)
   Genes: CTSA or NEU3 or GLB1 or NEU1

141. (No1) (HMR_7576No1)
   pmet_HMR_7576 [lysosome] + 1.5632e-07 prot_P10619 [extracellular] -> l2n2m2mn [lysosome] + 2 N-acetylneuraminate [lysosome]
   Genes: CTSA

142. (No1) (HMR_7577No1)
   2 H2O [lysosome] + l2n2m2mn [lysosome] + 1.5632e-07 prot_P16278 [extracellular] + 1.5632e-07 prot_P10619 [extracellular] + 1.5632e-07 prot_Q99519 [extracellular] + 1.5632e-07 prot_P34059 [extracellular] -> 2 galactose [lysosome] + n2m2mn [lysosome]
   Genes: CTSA and GALNS and GLB1 and NEU1

143. (arm) (arm_HMR_7578)
   2 H2O + n2m2mn -> pmet_HMR_7578  (lysosome)
   Genes: HEXB or HEXD or HEXA

144. (No1) (HMR_7578No1)
   2.0032e-07 prot_P07686 [extracellular] + pmet_HMR_7578 [lysosome] -> (alpha-D-mannosyl)2-beta-D-mannosyl-N-acetylglucosamine [lysosome] + 2 N-acetylglucosamine [lysosome]
   Genes: HEXB

145. (arm) (arm_HMR_7428)
   (alpha-D-mannosyl)2-beta-D-mannosyl-N-acetylglucosamine + 2 H2O -> pmet_HMR_7428  (lysosome)
   Genes: MAN2B2 or MAN2B1 or MAN2C1

146. (No1) (HMR_7428No1)
   pmet_HMR_7428 [lysosome] + 1.294e-05 prot_Q9Y2E5 [extracellular] -> beta-1,4-mannose-N-acetylglucosamine [lysosome] + 2 mannose [lysosome]
   Genes: MAN2B2

147. (No1) (HMR_7429No1)
   beta-1,4-mannose-N-acetylglucosamine [lysosome] + H2O [lysosome] + 5.9186e-06 prot_O00462 [extracellular] -> mannose [lysosome] + N-acetylglucosamine [lysosome]
   Genes: MANBA

148. (No2) (HMR_7428No2)
   pmet_HMR_7428 [lysosome] + 1.294e-05 prot_O00754 [extracellular] -> beta-1,4-mannose-N-acetylglucosamine [lysosome] + 2 mannose [lysosome]
   Genes: MAN2B1

149. (No3) (HMR_7428No3)
   pmet_HMR_7428 [lysosome] + 1.294e-05 prot_Q9NTJ4 [extracellular] -> beta-1,4-mannose-N-acetylglucosamine [lysosome] + 2 mannose [lysosome]
   Genes: MAN2C1

150. (No2) (HMR_7578No2)
   2.0032e-07 prot_Q8WVB3 [extracellular] + pmet_HMR_7578 [lysosome] -> (alpha-D-mannosyl)2-beta-D-mannosyl-N-acetylglucosamine [lysosome] + 2 N-acetylglucosamine [lysosome]
   Genes: HEXD

151. (No3) (HMR_7578No3)
   2.0032e-07 prot_P06865 [extracellular] + pmet_HMR_7578 [lysosome] -> (alpha-D-mannosyl)2-beta-D-mannosyl-N-acetylglucosamine [lysosome] + 2 N-acetylglucosamine [lysosome]
   Genes: HEXA

152. (No2) (HMR_7576No2)
   pmet_HMR_7576 [lysosome] + 1.2077e-05 prot_Q9UQ49 [extracellular] -> l2n2m2mn [lysosome] + 2 N-acetylneuraminate [lysosome]
   Genes: NEU3

153. (No3) (HMR_7576No3)
   1.9069e-06 prot_P16278 [extracellular] + pmet_HMR_7576 [lysosome] -> l2n2m2mn [lysosome] + 2 N-acetylneuraminate [lysosome]
   Genes: GLB1

154. (No4) (HMR_7576No4)
   pmet_HMR_7576 [lysosome] + 1.2077e-05 prot_Q99519 [extracellular] -> l2n2m2mn [lysosome] + 2 N-acetylneuraminate [lysosome]
   Genes: NEU1

155. (No2) (HMR_7582No2)
   1.6244e-05 prot_P04066 [extracellular] + pmet_HMR_7582 [lysosome] -> 6-deoxy-L-galactose [lysosome] + de-Fuc form of PA6 [lysosome]
   Genes: FUCA1

156. (No1) (HMR_7585No1)
   H2O [lysosome] + n2m2nmasn [lysosome] + 1.0684e-06 prot_P20933 [extracellular] -> L-asparagine [lysosome] + n2m2nm [lysosome]
   Genes: AGA

157. (No1) (HMR_7586No1)
   H2O [lysosome] + n2m2nm [lysosome] + 0.00013175 prot_Q8NFI3 [extracellular] -> n2m2nmn [lysosome] + N-acetylglucosamine [lysosome]
   Genes: ENGASE

158. (arm) (arm_HMR_7587)
   3 H2O + n2m2nmn -> pmet_HMR_7587  (lysosome)
   Genes: HEXB or HEXD or HEXA

159. (No1) (HMR_7587No1)
   2.0032e-07 prot_P07686 [extracellular] + pmet_HMR_7587 [lysosome] -> (alpha-D-mannosyl)2-beta-D-mannosyl-N-acetylglucosamine [lysosome] + 3 N-acetylglucosamine [lysosome]
   Genes: HEXB

160. (No2) (HMR_7587No2)
   2.0032e-07 prot_Q8WVB3 [extracellular] + pmet_HMR_7587 [lysosome] -> (alpha-D-mannosyl)2-beta-D-mannosyl-N-acetylglucosamine [lysosome] + 3 N-acetylglucosamine [lysosome]
   Genes: HEXD

161. (No3) (HMR_7587No3)
   2.0032e-07 prot_P06865 [extracellular] + pmet_HMR_7587 [lysosome] -> (alpha-D-mannosyl)2-beta-D-mannosyl-N-acetylglucosamine [lysosome] + 3 N-acetylglucosamine [lysosome]
   Genes: HEXA

162. HMR 7255 (HMR_7255)
   dehydrodolichol-diphosphate -> dolichyl-diphosphate  (cytosol)

163. (No1) (HMR_7256No1)
   dolichyl-diphosphate [cytosol] + H2O [cytosol] + 1.1574e-06 prot_Q86YN1 [extracellular] -> dolichyl-phosphate [cytosol] + Pi [cytosol]
   Genes: DOLPP1

164. Dolichyl-Diphosphooligosaccharide:Protein-L-Asparagine Oligopolysaccharidotransferase (Uterus) (DOLASNT_Uer), EC 2.4.1.119
   L-asparagine + 0.1 (Alpha-D-Glucosyl)3-(Alpha-D-Mannosyl)8-Beta-D-Mannosyl-Diacetylchitobiosyldiphosphodolichol, Human Uterine Homolog -> (alpha-D-Glucosyl)3-(alpha-D-mannosyl)8-beta-D-mannosyl-diacetylchitobiosyl-L-asparagine (protein) + H+ + 0.1 Dolichol Diphosphate, Human Uterine Homolog  (endoplasmic reticulum)
   Genes: RPN2 and DAD1 and RPN1 and DDOST

165. Dolichyl-Diphosphate Phosphohydrolase, Human (Uterus) (No1) (DOLDPP_UerNo1)
   H2O [endoplasmic reticulum] + 0.1 Dolichol Diphosphate, Human Uterine Homolog [endoplasmic reticulum] + 1.1574e-06 prot_Q86YN1 [extracellular] -> H+ [endoplasmic reticulum] + Pi [endoplasmic reticulum] + 0.1 Dolichyl Phosphate [endoplasmic reticulum]
   Genes: DOLPP1

166. Dolichyl-Phosphate-Glucose-Glycolipid Alpha-Glucosyltransferase (Uterus) (No1) (DOLPGT3_UerNo1)
   H2O [endoplasmic reticulum] + 0.1 Dolichyl Phosphate [endoplasmic reticulum] + 5.0875e-08 prot_Q5BKT4 [extracellular] -> Pi [endoplasmic reticulum] + 0.1 Dolichol, Human Uterine Homolog [endoplasmic reticulum]
   Genes: ALG10

167. Dolichol Diffusion, Human (Uterus) (DOLICHOL_Uter), EC 3.6.1.43
   0.1 Dolichol, Human Uterine Homolog [endoplasmic reticulum] -> 0.1 Dolichol, Human Uterine Homolog [cytosol]

168. Dolichol Kinase, Human (Uterus) (DOLK_U), EC 2.7.1.108
   CTP + 0.1 Dolichol, Human Uterine Homolog -> CDP + H+ + 0.1 Dolichyl Phosphate  (cytosol)

169. Dolichyl-Phosphate-Mannose-Glycolipid Alpha-Mannosyltransferase (Uterus) (No1) (DOLPMT3_UerNo1)
   GDP-mannose [cytosol] + 0.1 Dolichyl Phosphate [cytosol] + 95.7854 prot_Q9BV10 [extracellular] -> GDP [cytosol] + 0.1 Dolichyl Phosphate D-Mannose, Human Uterine Homolog [cytosol]
   Genes: ALG12

170. Dolichol-Phosphate Mannose Flippase (Uterus) (DOLMANP_Uter), EC 3.1.4.48
   0.1 Dolichyl Phosphate D-Mannose, Human Uterine Homolog [cytosol] -> 0.1 Dolichyl Phosphate D-Mannose, Human Uterine Homolog [endoplasmic reticulum]

171. Dolichol-Phosphate Phosphohydrolase, Human (Uterus) (DOLPH_Uer), EC 3.1.3.51
   0.1 Dolichyl Phosphate D-Mannose, Human Uterine Homolog + 0.1 (Alpha-D-Mannosyl)4-Beta-D-Mannosyl-Diacetylchitobiosyldiphosphodolichol, Human Uterine Homolog -> H+ + 0.1 Dolichyl Phosphate + 0.1 (Alpha-D-Mannosyl)5-Beta-D-Mannosyl-Diacetylchitobiosyldiphosphodolichol, Human Uterine Homolog  (endoplasmic reticulum)

172. Dolichyl-Phosphate D-Mannosyltransferase (Uterus) (No1) (DOLPMT_UNo1)
   0.1 Dolichyl Phosphate D-Mannose, Human Uterine Homolog [endoplasmic reticulum] + 0.1 (Alpha-D-Mannosyl)5-Beta-D-Mannosyl-Diacetylchitobiosyldiphosphodolichol, Human Uterine Homolog [endoplasmic reticulum] + 95.7854 prot_O60762 [extracellular] + 95.7854 prot_O94777 [extracellular] + 95.7854 prot_Q9P2X0 [extracellular] -> H+ [endoplasmic reticulum] + 0.1 Dolichyl Phosphate [endoplasmic reticulum] + 0.1 (Alpha-D-Mannosyl)6-Beta-D-Mannosyl-Diacetylchitobiosyldiphosphodolichol, Human Uterine Homolog [endoplasmic reticulum]
   Genes: DPM1 and DPM2 and DPM3

173. Dolichyl-Phosphate-Mannose-Glycolipid Alpha-Mannosyltransferase (Uterus) (No1) (DOLPMT1_UerNo1)
   0.1 Dolichyl Phosphate D-Mannose, Human Uterine Homolog [endoplasmic reticulum] + 0.1 (Alpha-D-Mannosyl)6-Beta-D-Mannosyl-Diacetylchitobiosyldiphosphodolichol, Human Uterine Homolog [endoplasmic reticulum] + 5.0875e-08 prot_Q92685 [extracellular] -> H+ [endoplasmic reticulum] + 0.1 Dolichyl Phosphate [endoplasmic reticulum] + 0.1 (Alpha-D-Mannosyl)7-Beta-D-Mannosyl-Diacetylchitobiosyldiphosphodolichol, Human Uterine Homolog [endoplasmic reticulum]
   Genes: ALG3

174. Dolichyl-Phosphate-Mannose-Glycolipid Alpha-Mannosyltransferase (Uterus) (DOLPMT2_Uer), EC 2.4.1.130
   0.1 Dolichyl Phosphate D-Mannose, Human Uterine Homolog + 0.1 (Alpha-D-Mannosyl)7-Beta-D-Mannosyl-Diacetylchitobiosyldiphosphodolichol, Human Uterine Homolog -> H+ + 0.1 Dolichyl Phosphate + 0.1 (Alpha-D-Mannosyl)8-Beta-D-Mannosyl-Diacetylchitobiosyldiphosphodolichol, Human Uterine Homolog  (endoplasmic reticulum)

175. Dolichol Phosphate Flippase (Uterus) (DOLP_Uter)
   0.1 Dolichyl Beta-D-Glucosyl Phosphate, Human Uterine Homolog + 0.1 (Alpha-D-Mannosyl)8-Beta-D-Mannosyl-Diacetylchitobiosyldiphosphodolichol, Human Uterine Homolog -> H+ + 0.1 Dolichyl Phosphate + 0.1 Alpha-D-Glucosyl-(Alpha-D-Mannosyl)8-Beta-D-Mannosyl-Diacetylchitobiosyldiphosphodolichol, Human Uterine Homolog  (endoplasmic reticulum)

176. Dolichyl-Phosphate-Glucose-Glycolipid Alpha-Glucosyltransferase (Uterus) (No1) (DOLPGT1_UerNo1)
   0.1 Dolichyl Beta-D-Glucosyl Phosphate, Human Uterine Homolog [endoplasmic reticulum] + 0.1 Alpha-D-Glucosyl-(Alpha-D-Mannosyl)8-Beta-D-Mannosyl-Diacetylchitobiosyldiphosphodolichol, Human Uterine Homolog [endoplasmic reticulum] + 5.0875e-08 prot_Q9Y672 [extracellular] -> H+ [endoplasmic reticulum] + 0.1 Dolichyl Phosphate [endoplasmic reticulum] + 0.1 (Alpha-D-Glucosyl)2-(Alpha-D-Mannosyl)8-Beta-D-Mannosyl-Diacetylchitobiosyldiphosphodolichol, Human Uterine Homolog [endoplasmic reticulum]
   Genes: ALG6

177. Dolichyl-Phosphate-Glucose-Glycolipid Alpha-Glucosyltransferase (Uterus) (No1) (DOLPGT2_UerNo1)
   0.1 Dolichyl Beta-D-Glucosyl Phosphate, Human Uterine Homolog [endoplasmic reticulum] + 0.1 (Alpha-D-Glucosyl)2-(Alpha-D-Mannosyl)8-Beta-D-Mannosyl-Diacetylchitobiosyldiphosphodolichol, Human Uterine Homolog [endoplasmic reticulum] + 5.0875e-08 prot_Q9BVK2 [extracellular] -> H+ [endoplasmic reticulum] + 0.1 Dolichyl Phosphate [endoplasmic reticulum] + 0.1 (Alpha-D-Glucosyl)3-(Alpha-D-Mannosyl)8-Beta-D-Mannosyl-Diacetylchitobiosyldiphosphodolichol, Human Uterine Homolog [endoplasmic reticulum]
   Genes: ALG8

178. UDP-GlcNac:Dolichol-Phosphate GlcNac Phosphotransferase (Uterus) (No1) (GLCNACPT_UNo1)
   UDP-N-acetylglucosamine [cytosol] + 0.1 Dolichyl Phosphate [cytosol] + 0.00017921 prot_Q9H3H5 [extracellular] -> UMP [cytosol] + 0.1 N-Acetyl-D-Glucosaminyldiphosphodolichol, Human Uterine Homolog [cytosol]
   Genes: DPAGT1

179. UDP-GlcNac:N-Acetyl-D-Glucosaminyl Diphosphodolichol N-Acetyl-D-Glucosaminyltransferase (Uterus) (GLCNACT_U), EC 2.4.1.141
   UDP-N-acetylglucosamine + 0.1 N-Acetyl-D-Glucosaminyldiphosphodolichol, Human Uterine Homolog -> H+ + UDP + 0.1 N,N-Diacetylchitobiosyldiphosphodolichol, Human Uterine Homolog  (cytosol)

180. GDPmannose:Chitobiosyldiphosphodolichol Beta-D-Mannosyltransferase (Uterus) (No1) (BDMT_UNo1)
   GDP-mannose [cytosol] + 0.1 N,N-Diacetylchitobiosyldiphosphodolichol, Human Uterine Homolog [cytosol] + 95.7854 prot_Q9BT22 [extracellular] -> GDP [cytosol] + H+ [cytosol] + 0.1 Beta-D-Mannosyldiacetylchitobiosyldiphosphodolichol, Human Uterine Homolog [cytosol]
   Genes: ALG1

181. Glycolipid 1, 3-Alpha-D-Mannosyltransferase (Uterus) (No1) (G13MT_UNo1)
   GDP-mannose [cytosol] + 0.1 Beta-D-Mannosyldiacetylchitobiosyldiphosphodolichol, Human Uterine Homolog [cytosol] + 95.7854 prot_Q9H553 [extracellular] -> GDP [cytosol] + H+ [cytosol] + 0.1 Alpha-D-Mannosyl-Beta-D-Mannosyl-Diacylchitobiosyldiphosphodolichol, Human Uterine Homolog [cytosol]
   Genes: ALG2

182. Glycolipid 1, 6-Alpha-D-Mannosyltransferase (Uterus) (G16MT_U), EC 2.4.1.38
   GDP-mannose + 0.1 Alpha-D-Mannosyl-Beta-D-Mannosyl-Diacylchitobiosyldiphosphodolichol, Human Uterine Homolog -> GDP + H+ + 0.1 (Alpha-D-Mannosyl)2-Beta-D-Mannosyl-Diacetylchitobiosyldiphosphodolichol, Human Uterine Homolog  (cytosol)

183. Glycolipid 1, 2-Alpha-D-Mannosyltransferase (Uterus) (G12MT1_U), EC 2.4.1.131
   GDP-mannose + 0.1 (Alpha-D-Mannosyl)2-Beta-D-Mannosyl-Diacetylchitobiosyldiphosphodolichol, Human Uterine Homolog -> GDP + H+ + 0.1 (Alpha-D-Mannosyl)3-Beta-D-Mannosyl-Diacetylchitodiphosphodolichol, Human Uterine Homolog  (cytosol)

184. Glycolipid 1, 2-Alpha-D-Mannosyltransferase (Uterus) (G12MT2_U), EC 2.4.1.131
   GDP-mannose + 0.1 (Alpha-D-Mannosyl)3-Beta-D-Mannosyl-Diacetylchitodiphosphodolichol, Human Uterine Homolog -> GDP + H+ + 0.1 (Alpha-D-Mannosyl)4-Beta-D-Mannosyl-Diacetylchitobiosyldiphosphodolichol, Human Uterine Homolog  (cytosol)

185. Transport of (Alpha-D-Mannosyl)4-Beta-D-Mannosyl-Diacetylchitobiosyldiphosphodolichol Flippase (M4MPDOL_Uter)
   (Alpha-D-Mannosyl)4-Beta-D-Mannosyl-Diacetylchitobiosyldiphosphodolichol, Human Uterine Homolog [cytosol] -> (Alpha-D-Mannosyl)4-Beta-D-Mannosyl-Diacetylchitobiosyldiphosphodolichol, Human Uterine Homolog [endoplasmic reticulum]

186. UDPglucose:Dolichyl-Phosphate Beta-D-Glucosyltransferase (Uterus) (No1) (UDPDOLPT_UNo1)
   UDP-glucose [cytosol] + 0.1 Dolichyl Phosphate [cytosol] + 3.858e-06 prot_Q9Y673 [extracellular] -> UDP [cytosol] + 0.1 Dolichyl Beta-D-Glucosyl Phosphate, Human Uterine Homolog [cytosol]
   Genes: ALG5

187. Dolichyl Beta-D-Glucosyl Phosphate Flippase (Uterus) (DOLGLCP_Uter)
   0.1 Dolichyl Beta-D-Glucosyl Phosphate, Human Uterine Homolog [cytosol] -> 0.1 Dolichyl Beta-D-Glucosyl Phosphate, Human Uterine Homolog [endoplasmic reticulum]

188. Dolichol Diffusion, Human (Uterus) (reversible) (DOLICHOL_Uter_REV), EC 3.6.1.43
   0.1 Dolichol, Human Uterine Homolog [cytosol] -> 0.1 Dolichol, Human Uterine Homolog [endoplasmic reticulum]

189. (arm) (arm_HMR_1532)
   PPi + trans,trans,cis-geranyl-geranyl-pp -> pmet_HMR_1532  (cytosol)
   Genes: GGPS1 or FDPS

190. (No1) (HMR_1532No1)
   pmet_HMR_1532 [cytosol] + 2.8935e-08 prot_O95749 [extracellular] -> dimethylallyl-PP [cytosol] + farnesyl-PP [cytosol]
   Genes: GGPS1

191. (reversible) (arm) (arm_HMR_1532_REV)
   dimethylallyl-PP + farnesyl-PP -> pmet_HMR_1532_REV  (cytosol)
   Genes: GGPS1 or FDPS

192. (reversible) (No1) (HMR_1532_REVNo1)
   2.8935e-08 prot_O95749 [extracellular] + pmet_HMR_1532_REV [cytosol] -> PPi [cytosol] + trans,trans,cis-geranyl-geranyl-pp [cytosol]
   Genes: GGPS1

193. (No1) (HMR_7254No1)
   isopentenyl-pPP [cytosol] + 17.6 trans,trans,cis-geranyl-geranyl-pp [cytosol] + 2.8935e-08 prot_Q86SQ9 [extracellular] -> 0.1 dehydrodolichol-diphosphate [cytosol] + 17.6 PPi [cytosol]
   Genes: DHDDS

194. (reversible) (No2) (HMR_1532_REVNo2)
   0.00024428 prot_P14324 [extracellular] + pmet_HMR_1532_REV [cytosol] -> PPi [cytosol] + trans,trans,cis-geranyl-geranyl-pp [cytosol]
   Genes: FDPS

195. (No2) (HMR_1532No2)
   pmet_HMR_1532 [cytosol] + 0.00024428 prot_P14324 [extracellular] -> dimethylallyl-PP [cytosol] + farnesyl-PP [cytosol]
   Genes: FDPS